1659.4 (emmamglass/Bacterial_Pathogens_GENRE_Database): Folate biosynthesis
Organism: Actinomyces israelii
13 reactions and 12 genes.
The model file names no subsystems; reactions are grouped by the subsystem or pathway that their identifiers have in BiGG, VMH, KEGG or MetaCyc, so a group may be only a fragment of its pathway.
Identifiers like air:NCTC12972_01542 are KEGG genes, often of other species, which seem to stand in for this genome's matching genes.

1. Gtp 8,9-Hydrolase, EC 3.5.4.16
   H2O + GTP => Formamidopyrimidine nucleoside triphosphate + H+  (cytosol)
   Genes: air:NCTC12972_01542 or tcm:HL41_00670

2. Formamidopyrimidine Nucleoside Triphosphate Amidohydrolase, EC 3.5.4.16
   H2O + Formamidopyrimidine nucleoside triphosphate <=> 2,5-Diaminopyrimidine nucleoside triphosphate + Formate + H+  (cytosol)
   Genes: air:NCTC12972_01542 or tcm:HL41_00670

3. 2,5-Diaminopyrimidine Nucleoside Triphosphate Mutase, EC 3.5.4.16
   2,5-Diaminopyrimidine nucleoside triphosphate <=> 2,5-Diamino-6-(5'-triphosphoryl-3',4'-trihydroxy-2'-oxopentyl)- amino-4-oxopyrimidine  (cytosol)
   Genes: air:NCTC12972_01542 or tcm:HL41_00670

4. 2-Amino-4-Hydroxy-6-(Erythro-1,2,3-Trihydroxypropyl) Dihydropteridine Triphosphate Hydrolase, EC 3.5.4.16
   2,5-Diamino-6-(5'-triphosphoryl-3',4'-trihydroxy-2'-oxopentyl)- amino-4-oxopyrimidine => 7,8-Dihydroneopterin 3'-triphosphate + H2O  (cytosol)
   Genes: air:NCTC12972_01542 or tcm:HL41_00670

5. Dihydroneopterin Aldolase, EC 4.1.2.25
   Dihydroneopterin <=> Glycolaldehyde + 6-hydroxymethyl dihydropterin  (cytosol)
   Genes: air:NCTC12972_01539 or xya:ET471_03330

6. 2-amino-4-hydroxy-6-hydroxymethyldihydropteridine diphosphokinase, EC 2.7.6.3
   6-hydroxymethyl dihydropterin + ATP <=> 2-Amino-4-hydroxy-6-hydroxymethyl-7-8-dihydropteridinediphosphate + AMP + 2 H+  (cytosol)
   Genes: air:NCTC12972_01539 or xya:ET471_03330 or nga:Ngar_c31180

7. (2-amino-4-hydroxy-7,8-dihydropteridin-6-yl)methyl-diphosphate:4-aminobenzoate 2-amino-4-hydroxydihydropteridine-6-methenyltransferase, EC 2.5.1.15
   ABEE + 2-Amino-4-hydroxy-6-hydroxymethyl-7-8-dihydropteridinediphosphate => Dihydropteroate + PPi  (cytosol)
   Genes: air:NCTC12972_01540

8. 2-Amino-4-hydroxy-6-hydroxymethyl-7,8-dihydropteridine:4-, EC 2.5.1.15
   ABEE + 6-hydroxymethyl dihydropterin <=> H2O + Dihydropteroate  (cytosol)
   Genes: air:NCTC12972_01540

9. 7,8-dihydrofolate synthetase, EC 6.3.2.12, 6.3.2.17
   ATP + L-Glutamate + Dihydropteroate => ADP + Phosphate + H+ + Dihydrofolate  (cytosol)
   Genes: air:NCTC12972_01200

10. Molybdenum Cofactor Biosynthesis Protein 1, EC 4.1.99.18
   H2O + GTP => 8-amino-2,12,12-trihydroxy-4,4a,5a,6,9,10,11,11a,12,12a-decahydro-[1,3,2]dioxaphosphinino[4',5':5,6]pyrano[3,2-g]pteridine 2-oxide + PPi + H+  (cytosol)
   Genes: air:NCTC12972_00259 or asc:ASAC_1019 or mtuh:I917_06110

11. Aminodeoxychorismate Synthase, EC 2.6.1.85
   Chorismate + L-Glutamine <=> ADC + L-Glutamate  (cytosol)
   Genes: arl:AFL94_13050 or rha:RHA1_ro06665

12. Folylpolyglutamate synthase, EC 6.3.2.17
   ATP + L-Glutamate + Tetrahydrofolate <=> THF-L-glutamate + ADP + Phosphate + H+  (cytosol)
   Genes: air:NCTC12972_01200

13. Tetrahydrofolyl-[Glu](n):L-glutamate gamma-ligase (ADP-forming), EC 6.3.2.17
   ATP + L-Glutamate <=> ADP + Phosphate + THF-L-glutamate  (cytosol)
   Genes: air:NCTC12972_01200